2775506928_genes (wtscott31/megasphaera-mjr8396c-gem): PWY2
Organism: Megasphaera sp. MJR8396C
4 reactions and 1 gene.

- 2 H2O2 → 2 H2O + O2 in the cytosol. hydrogen-peroxide:hydrogen-peroxide oxidoreductase (EC 1.11.1.6, 1.11.1.21), encoded by 2776383107.
- H2O2 + Methanol → 2 H2O + Formaldehyde in the cytosol. methanol:hydrogen-peroxide oxidoreductase (EC 1.11.1.6, 1.11.1.21), encoded by 2776383107.
- 3 O2 + 2 3-Hydroxyanthranilate → 3 H2O2 + Cinnavalininate in the cytosol. Hydorogen-peroxide:hydrogen-peroxide oxidoreductase (EC 1.11.1.6, 1.11.1.21), encoded by 2776383107.
- 4 O2 + 2 3-Hydroxyanthranilate → 2 H+ + 2 H2O2 + Cinnavalininate + 2 O2- in the cytosol. Hydorogen-peroxide:hydrogen-peroxide oxidoreductase (EC 1.11.1.6, 1.11.1.21), encoded by 2776383107.